One subsystem of AGORA2 Enterococcus faecalis B3031, a genome-scale metabolic model of Enterococcus faecalis B3031, version 2.01: 11 reactions and 14 genes.

1. 3-deoxy-D-arabino-heptulosonate 7-phosphate synthetase, EC 4.1.2.15
   D-Erythrose 4-phosphate + H2O + Phosphoenolpyruvate → 2-Dehydro-3-deoxy-D-arabino-heptonate 7-phosphate + phosphate  (cytosol)
   Genes: SA7_RS11595 and unknown genes

2. 3-dehydroquinate synthase, EC 4.2.3.4
   2-Dehydro-3-deoxy-D-arabino-heptonate 7-phosphate → 3-Dehydroquinate + phosphate  (cytosol)
   Genes: SA7_RS11600

3. 3-dehydroquinate dehydratase, irreversible, EC 4.2.1.10
   3-Dehydroquinate → 3-Dehydroshikimate + H2O  (cytosol)
   Genes: SA7_RS12395

4. shikimate dehydrogenase, EC 1.1.1.25
   3-Dehydroshikimate + H+ + NADPH ⇌ NADP+ + Shikimate  (cytosol)
   Genes: SA7_RS11590

5. shikimate kinase, EC 2.7.1.71
   ATP + Shikimate → ADP + H+ + Shikimate 5-phosphate  (cytosol)
   Genes: 1157361.3.1508_1.peg

6. 3-phosphoshikimate 1-carboxyvinyltransferase, EC 2.5.1.19
   Phosphoenolpyruvate + Shikimate 5-phosphate ⇌ 5-O-(1-Carboxyvinyl)-3-phosphoshikimate + phosphate  (cytosol)
   Genes: 1157361.3.1507.peg

7. chorismate synthase, EC 4.2.3.5
   5-O-(1-Carboxyvinyl)-3-phosphoshikimate → chorismate + phosphate  (cytosol)
   Genes: 1157361.3.1505.peg

8. chorismate mutase, EC 5.4.99.5
   chorismate → Prephenate  (cytosol)
   Genes: 1157361.3.1027_10.peg or 1157361.3.240_10.peg or 1157361.3.2788_10.peg

9. L-arogenate:2-oxoglutarate aminotransferase, EC 2.6.1.57
   L-Arogenate + Oxaloacetate ⇌ L-aspartate + Prephenate  (cytosol)
   Genes: 1157361.3.155_21.peg or 1157361.3.2217_21.peg or 1157361.3.861_21.peg

10. prephenate dehydratase, EC 4.2.1.51
   H+ + Prephenate → CO2 + H2O + keto-phenylpyruvate  (cytosol)
   Genes: 1157361.3.1509_13.peg

11. Phenylalanine Transaminase, EC 2.6.1.1, 2.6.1.42, 2.6.1.5, 2.6.1.57, 2.6.1.58, 2.6.1.9
   2-Oxoglutarate + L-phenylalanine ⇌ L-glutamate + keto-phenylpyruvate  (cytosol)
   Genes: 1157361.3.155_21.peg or 1157361.3.2217_21.peg or 1157361.3.861_21.peg

Subsystem: Phenylalanine metabolism